A KEGG organism pathway
Organism: Helicobacter pylori Shi470 (Prokaryotes > Bacteria > Campylobacterota > Helicobacter)
Derived from the reference map by orthology, which does not show that the pathway is active here.

Genes
  HPSH_07915: arginase (rocF) [K01476; EC 3.5.3.1]
  HPSH_08090: ubiquinol cytochrome c oxidoreductase, Rieske 2Fe-2S subunit (fbcF) [K00411; EC 7.1.1.8]

Name of this pathway: Efferocytosis - Helicobacter pylori Shi470
KEGG pathway hps04148
Class: Cellular Processes > Transport and catabolism
